Path2Models BMID000000140300: Butirosin and neomycin biosynthesis
Organism: Streptococcus pneumoniae (strain 670-6B)
2 reactions and 2 genes.
The model assigns no subsystems; reactions are grouped by the KEGG pathway of their KEGG reaction, so a group may be only a fragment of its pathway. Arrows are two-way because the pipeline did not curate directions.

1. ATP:D-glucose 6-phosphotransferase (MNXR2720_i), EC 2.7.1.1, 2.7.1.2
   H(+) + beta-D-glucose 6-phosphate(2-) + ADP <-> ATP + D-glucopyranose  (intracellular)
   Genes: SP670_0727

2. FMNH2:NADP+ oxidoreductase (MNXR55424_i), EC 1.5.1.-, 1.5.1.29, 1.5.1.38, 1.5.1.39
   2 H(+) + flavin mononucleotide + NADPH <-> FMNH2 + NADP(+)  (intracellular)
   Genes: MetaCyc_GHX7_1626_MONOMER